Cardiolipin Biosynthesis CL(16:0/18:1(9Z)/18:1(11Z)/18:1(9Z)) (SMP0027223, PW028100)

Organism: Homo sapiens
Category: Metabolite Pathway / Metabolic

Description
Cardiolipin (CL) is an important component of the inner mitochondrial membrane where it constitutes about 20% of the total lipid composition. It is essential for the optimal function of numerous enzymes that are involved in mitochondrial energy metabolism. (Wikipedia) Cardiolipin biosynthesis occurs mainly in the mitochondria, but there also exists an alternative synthesis route for CDP-diacylglycerol that takes place in the endoplasmic reticulum. This second route may supplement this pathway. All membrane-localized enzymes are coloured dark green in the image. First, dihydroxyacetone phosphate (or glycerone phosphate) from glycolysis is used by the cytosolic enzyme glycerol-3-phosphate dehydrogenase [NAD(+)] to synthesize sn-glycerol 3-phosphate. Second, the mitochondrial outer membrane enzyme glycerol-3-phosphate acyltransferase esterifies an acyl-group to the sn-1 position of sn-glycerol 3-phosphate to form 1-acyl-sn-glycerol 3-phosphate (lysophosphatidic acid or LPA). Third, the enzyme 1-acyl-sn-glycerol-3-phosphate acyltransferase converts LPA into phosphatidic acid (PA or 1,2-diacyl-sn-glycerol 3-phosphate) by esterifying an acyl-group to the sn-2 position of the glycerol backbone. PA is then transferred to the inner mitochondrial membrane to continue cardiolipin synthesis. Fourth, magnesium-dependent phosphatidate cytidylyltransferase catalyzes the conversion of PA into CDP-diacylglycerol. Fifth, CDP-diacylglycerol--glycerol-3-phosphate 3-phosphatidyltransferase synthesizes phosphatidylglycerophosphate (PGP). Sixth, phosphatidylglycerophosphatase and protein-tyrosine phosphatase dephosphorylates PGP to form phosphatidylglycerol (PG). Last, cardiolipin synthase catalyzes the synthesis of cardiolipin by transferring a phosphatidyl group from a second CDP-diacylglycerol to PG. It requires a divalent metal cation cofactor.

Reactions and transport
1. NADH + Dihydroxyacetone phosphate + Hydrogen Ion => NAD + Glycerol 3-phosphate; enzyme: Glycerol-3-phosphate dehydrogenase [NAD(+)], cytoplasmic (GPD1)
2. Palmityl-CoA + Glycerol 3-phosphate => Coenzyme A + LPA(16:0/0:0); enzyme: Glycerol-3-phosphate acyltransferase 1, mitochondrial (GPAM)
3. Oleoyl-CoA + LPA(16:0/0:0) => Coenzyme A + PA(16:0/18:1(9Z)); enzyme: 1-acyl-sn-glycerol-3-phosphate acyltransferase epsilon (AGPAT5)
4. PA(16:0/18:1(9Z)) + Cytidine triphosphate => CDP-DG(16:0/18:1(9Z)) + Pyrophosphate; enzyme: Phosphatidate cytidylyltransferase 2 (CDS2); EC 2.7.7.41
5. CDP-DG(16:0/18:1(9Z)) + Glycerol 3-phosphate => Cytidine monophosphate + PGP(16:0/18:1(9Z)); enzyme: CDP-diacylglycerol--glycerol-3-phosphate 3-phosphatidyltransferase, mitochondrial (PGS1); EC 2.7.8.5
6. Water + PGP(16:0/18:1(9Z)) => PG(16:0/18:1(9Z)) + Phosphate; enzyme: Phosphatidylglycerophosphatase and protein-tyrosine phosphatase 1 (PTPMT1)
7. PG(16:0/18:1(9Z)) + CDP-DG(18:1(11Z)/18:1(9Z)) => Cytidine monophosphate + CL(16:0/18:1(9Z)/18:1(11Z)/18:1(9Z)); enzyme: Cardiolipin synthase (CRLS1)

Linked pathways
Glycolysis via Dihydroxyacetone phosphate

Proteins
Phosphatidate cytidylyltransferase 2 (CDS2, O95674); Cardiolipin synthase (CRLS1, Q9UJA2); CDP-diacylglycerol--glycerol-3-phosphate 3-phosphatidyltransferase, mitochondrial (PGS1, Q32NB8); Glycerol-3-phosphate acyltransferase 1, mitochondrial (GPAM, Q9HCL2); Glycerol-3-phosphate dehydrogenase [NAD(+)], cytoplasmic (GPD1, P21695); Phosphatidylglycerophosphatase and protein-tyrosine phosphatase 1 (PTPMT1, Q8WUK0); 1-acyl-sn-glycerol-3-phosphate acyltransferase epsilon (AGPAT5, Q9NUQ2)

Metabolites
CDP-DG(16:0/18:1(9Z)); CDP-DG(18:1(11Z)/18:1(9Z)); CL(16:0/18:1(9Z)/18:1(11Z)/18:1(9Z)); Coenzyme A; Cytidine monophosphate; Cytidine triphosphate; Dihydroxyacetone phosphate; Glycerol 3-phosphate; Hydrogen Ion; LPA(16:0/0:0); NAD; NADH; Oleoyl-CoA; PA(16:0/18:1(9Z)); PG(16:0/18:1(9Z)); PGP(16:0/18:1(9Z)); Palmityl-CoA; Phosphate; Pyrophosphate; Water

References
PMID 16678169, PMID 21173190, PMID 22409430, PMID 18238778, PMID 16460752, PMID 24549054, PMID 7772607, PMID 14702039, PMID 17974005